Transport, extracellular in Parvibaculum lavamentivorans DS-1
Subsystem of KBase model GCF_000017565.1, a genome-scale metabolic model of Parvibaculum lavamentivorans DS-1. It holds 3 reactions and 2 genes.
The model file names no subsystems; reactions are grouped by the subsystem or pathway that their identifiers have in BiGG, VMH, KEGG or MetaCyc, so a group may be only a fragment of its pathway.

- L-Proline [extracellular space] + Na+ [extracellular space] <=> L-Proline [cytosol] + Na+ [cytosol]. Na+/Proline-L symporter, encoded by PLAV_RS15690.
- Phosphate [extracellular space] + 3 Na+ [extracellular space] <=> Phosphate [cytosol] + 3 Na+ [cytosol]. phosphate transport in/out via three Na+ symporter (EC 2.A.58.-.-), encoded by PLAV_RS19075.
- Ca2+ [extracellular space] + H+ [cytosol] => Ca2+ [cytosol] + H+ [extracellular space]. calcium transport in/out via proton antiporter (EC 2.A.19.-.-), no gene assigned.